Pathway: Metabolic pathways - Mucilaginibacter rubeus (part 7 of 8)
KEGG pathway mrub01100
Organism: Mucilaginibacter rubeus (Prokaryotes > Bacteria > Bacteroidota > Mucilaginibacter)
Projected from a reference pathway through KEGG orthologs, so not all of it need apply to this organism.

Further reactions
alpha,alpha-Trehalose <=> D-Glucose. alpha,alpha-Trehalose + H2O <=> 2 D-Glucose (R00010, EC 3.2.1.28). Catalysed by alpha,alpha-trehalase: treA (DEO27_010500).
UDP-glucose <=> alpha,alpha'-Trehalose 6-phosphate. UDP-glucose + alpha-D-Glucose 6-phosphate <=> UDP + alpha,alpha'-Trehalose 6-phosphate (R02737, EC 2.4.1.15). Catalysed by trehalose 6-phosphate synthase/phosphatase: DEO27_010015.
alpha,alpha'-Trehalose 6-phosphate <=> alpha,alpha-Trehalose. alpha,alpha'-Trehalose 6-phosphate + H2O <=> alpha,alpha-Trehalose + Orthophosphate (R02778, EC 3.1.3.12). Catalysed by trehalose 6-phosphate synthase/phosphatase: DEO27_010015.
Cellobiose <=> D-Glucose. Cellobiose + H2O <=> 2 D-Glucose (R00306, EC 3.2.1.21). Catalysed by beta-glucosidase: DEO27_005170, DEO27_007165, DEO27_007400, DEO27_015990, DEO27_016145, bglX, DEO27_028825, DEO27_028830; beta-glucosidase: DEO27_009605.
Cellulose <=> Cellodextrin. Cellulose + H2O <=> Cellulose + Cellodextrin (R11307, EC 3.2.1.4). Catalysed by endoglucanase: DEO27_000905, DEO27_011235, DEO27_016855, DEO27_019805, DEO27_025560.
Cellodextrin <=> Cellobiose. Cellodextrin + (n-2) H2O <=> (n-2) D-Glucose + Cellobiose (R02887, EC 3.2.1.21). Catalysed by beta-glucosidase: DEO27_005170, DEO27_007165, DEO27_007400, DEO27_015990, DEO27_016145, bglX, DEO27_028825, DEO27_028830; beta-glucosidase: DEO27_009605.
Cellodextrin <=> Cellobiose (R11308, EC 3.2.1.4). Catalysed by endoglucanase: DEO27_000905, DEO27_011235, DEO27_016855, DEO27_019805, DEO27_025560.
beta-D-Glucoside <=> D-Glucose. beta-D-Glucoside + H2O <=> D-Glucose + ROH (R03527, EC 3.2.1.21). Catalysed by beta-glucosidase: DEO27_005170, DEO27_007165, DEO27_007400, DEO27_015990, DEO27_016145, bglX, DEO27_028825, DEO27_028830; beta-glucosidase: DEO27_009605.
D-Glucuronolactone <=> D-Glucarate. D-Glucuronolactone + NAD+ + 2 H2O <=> D-Glucarate + NADH + H+ (R02957, EC 1.2.1.3). Catalysed by aldehyde dehydrogenase (NAD+): DEO27_017195.
3-Dehydro-L-gulonate <=> (4R,5S)-4,5,6-Trihydroxy-2,3-dioxohexanoate. 3-Dehydro-L-gulonate + NAD+ <=> (4R,5S)-4,5,6-Trihydroxy-2,3-dioxohexanoate + NADH + H+ (R02637, EC 1.1.1.130). Catalysed by 3-dehydro-L-gulonate 2-dehydrogenase: DEO27_030395.
3-Dehydro-L-gulonate <=> (4R,5S)-4,5,6-Trihydroxy-2,3-dioxohexanoate. 3-Dehydro-L-gulonate + NADP+ <=> (4R,5S)-4,5,6-Trihydroxy-2,3-dioxohexanoate + NADPH + H+ (R02639, EC 1.1.1.130). Catalysed by 3-dehydro-L-gulonate 2-dehydrogenase: DEO27_030395.
L-Arabinonate <=> 2-Dehydro-3-deoxy-L-arabinonate. L-Arabinonate <=> 2-Dehydro-3-deoxy-L-arabinonate + H2O (R02522, EC 4.2.1.25). Catalysed by L-arabonate dehydrase: DEO27_019905.
L-Arabinose <=> L-Ribulose (R01761, EC 5.3.1.4). Catalysed by L-arabinose isomerase: DEO27_030470, araA (DEO27_030490).
O-Succinyl-L-homoserine <=> 2-Oxobutanoate. O-Succinyl-L-homoserine + H2O <=> 2-Oxobutanoate + Succinate + Ammonia (R00999, EC 2.5.1.48). Catalysed by cystathionine gamma-synthase: DEO27_010050.
O-Succinyl-L-homoserine <=> L-Homocysteine. O-Succinyl-L-homoserine + Hydrogen sulfide <=> L-Homocysteine + Succinate (R01288, EC 2.5.1.48). Catalysed by cystathionine gamma-synthase: DEO27_010050.
(Gal)1 (GlcNAc)3 (LFuc)1 (Man)3 (Asn)1 <=> (Gal)1 (GlcNAc)2 (LFuc)1 (Man)3 (Asn)1. G13057 + H2O <=> N-Acetyl-D-glucosamine + G13058 (R09323, EC 3.2.1.52). Catalysed by hexosaminidase: DEO27_009140.
Indole-3-acetaldehyde <=> Indole-3-acetate. Indole-3-acetaldehyde + NAD+ + H2O <=> Indole-3-acetate + NADH + H+ (R02678, EC 1.2.1.3). Catalysed by aldehyde dehydrogenase (NAD+): DEO27_017195.
(Indol-3-yl)acetamide <=> Indole-3-acetate. (Indol-3-yl)acetamide + H2O <=> Indole-3-acetate + Ammonia (R03096, EC 3.5.1.4). Catalysed by amidase: DEO27_000830.
L-Formylkynurenine <=> Formylanthranilate. L-Formylkynurenine + H2O <=> Formylanthranilate + L-Alanine (R03936, EC 3.7.1.3). Catalysed by kynureninase: kynU.
Anthranilate <=> L-Kynurenine. L-Kynurenine + H2O <=> Anthranilate + L-Alanine (R00987, EC 3.7.1.3). Catalysed by kynureninase: kynU.
3-Hydroxyanthranilate <=> Cinnavalininate. 2 3-Hydroxyanthranilate + 4 Oxygen <=> Cinnavalininate + 2 Superoxide + 2 Hydrogen peroxide + 2 H+ (R02670, EC 1.11.1.21, 1.11.1.6). Catalysed by catalase: DEO27_008005, DEO27_022690; catalase-peroxidase: katG.
Nicotinate D-ribonucleotide <=> Nicotinate D-ribonucleoside. Nicotinate D-ribonucleotide + H2O <=> Nicotinate D-ribonucleoside + Orthophosphate (R03346, EC 3.1.3.5). Catalysed by 5'-nucleotidase: DEO27_001405; 5'-nucleotidase: DEO27_010090; 5'/3'-nucleotidase: surE.
Nicotinate D-ribonucleoside <=> Nicotinate. Nicotinate D-ribonucleoside + Orthophosphate <=> Nicotinate + alpha-D-Ribose 1-phosphate + H+ (R02295, EC 2.4.2.1). Catalysed by purine-nucleoside phosphorylase: DEO27_030190.
NAD+ <=> NADP+. ATP + NAD+ <=> ADP + NADP+ (R00104, EC 2.7.1.23). Catalysed by NAD+ kinase: DEO27_018430.
NAD+ <=> Nicotinamide. NAD+ + Histone N6-acetyl-L-lysine + H2O <=> Nicotinamide + Histone-L-lysine + O-Acetyl-ADP-ribose + H+ (R10633, EC 2.3.1.286). Catalysed by NAD-dependent protein deacetylase/lipoamidase: DEO27_009875.
NAD+ <=> Nicotinamide. NAD+ + Protein N6-acetyl-L-lysine + H2O <=> Nicotinamide + Protein lysine + O-Acetyl-ADP-ribose + H+ (R10634, EC 2.3.1.286). Catalysed by NAD-dependent protein deacetylase/lipoamidase: DEO27_009875.
dGDP <=> dGTP. dGTP + Pyruvate <=> dGDP + Phosphoenolpyruvate (R01858, EC 2.7.1.40). Catalysed by pyruvate kinase: pyk.
dGDP <=> dGMP. ATP + dGMP <=> ADP + dGDP (R02090, EC 2.7.4.8). Catalysed by guanylate kinase: DEO27_026550.
dCDP <=> dCMP. ATP + dCMP <=> ADP + dCDP (R01665, EC 2.7.4.25). Catalysed by CMP/dCMP kinase: DEO27_018300.
4-Methyl-2-oxopentanoate <=> L-Leucine. L-Leucine + H2O + NAD+ <=> 4-Methyl-2-oxopentanoate + Ammonia + NADH + H+ (R01088, EC 1.4.1.9). Catalysed by leucine dehydrogenase: DEO27_017990.
Links Enzyme N6-(lipoyl)lysine + 4-Methyl-2-oxopentanoate and [Dihydrolipoyllysine-residue (2-methylpropanoyl)transferase] S-(3-methylbutanoyl)dihydrolipoyllysine. 4-Methyl-2-oxopentanoate + Enzyme N6-(lipoyl)lysine <=> [Dihydrolipoyllysine-residue (2-methylpropanoyl)transferase] S-(3-methylbutanoyl)dihydrolipoyllysine + CO2 (R01702, EC 1.2.4.4). Catalysed by 2-oxoisovalerate dehydrogenase E1 component: DEO27_026245.
1,4-beta-D-Mannan <=> D-Mannose. 1,4-beta-D-Mannan + (n-1) H2O <=> n D-Mannose (R01332, EC 3.2.1.78). Catalysed by mannan endo-1,4-beta-mannosidase: DEO27_011130, DEO27_016575.
L-Alanine <=> Pyruvate. L-Alanine + NAD+ + H2O <=> Pyruvate + Ammonia + NADH + H+ (R00396, EC 1.4.1.1). Catalysed by alanine dehydrogenase: DEO27_025645.
L-Alanine <=> D-Alanine (R00401, EC 5.1.1.1). Catalysed by Alr-MurF fusion protein: DEO27_003935.
2,3-Dihydroxytoluene <=> 2-Hydroxy-6-keto-2,4-heptadienoate. 2,3-Dihydroxytoluene + Oxygen <=> 2-Hydroxy-6-keto-2,4-heptadienoate (R04089, EC 1.13.11.2). Catalysed by catechol 2,3-dioxygenase: DEO27_018480.
Formate <=> Oxalate. Oxalate <=> Formate + CO2 (R00522, EC 4.1.1.2). Catalysed by oxalate decarboxylase: DEO27_030860.
L-Citrulline <=> L-Arginine. L-Arginine + H2O <=> L-Citrulline + Ammonia (R00552, EC 3.5.3.6). Catalysed by arginine deiminase: DEO27_007355.
4-Guanidinobutanamide <=> 4-Guanidinobutanoate. 4-Guanidinobutanamide + H2O <=> 4-Guanidinobutanoate + Ammonia (R03180, EC 3.5.1.4). Catalysed by amidase: DEO27_000830.
Indole <=> L-Tryptophan. L-Serine + Indole <=> L-Tryptophan + H2O (R00674, EC 4.2.1.20). Catalysed by tryptophan synthase alpha chain: DEO27_004010; tryptophan synthase beta chain: DEO27_004000.
Pyridoxal phosphate <=> Pyridoxamine phosphate. Pyridoxamine phosphate + H2O + Oxygen <=> Pyridoxal phosphate + Ammonia + Hydrogen peroxide (R00277, EC 1.4.3.5). Catalysed by pyridoxamine 5'-phosphate oxidase: pdxH.
Pyridoxamine phosphate <=> Pyridoxamine. ATP + Pyridoxamine <=> ADP + Pyridoxamine phosphate (R02493, EC 2.7.1.35). Catalysed by pyridoxine kinase: DEO27_002710.
D-Gluconic acid <=> D-Glucono-1,5-lactone. D-Glucono-1,5-lactone + H2O <=> D-Gluconic acid (R01519, EC 3.1.1.17). Catalysed by gluconolactonase: DEO27_012540.
D-Glucono-1,5-lactone <=> beta-D-Glucose. beta-D-Glucose + NAD+ <=> D-Glucono-1,5-lactone + NADH + H+ (R01520, EC 1.1.1.47). Catalysed by glucose 1-dehydrogenase: DEO27_010025.
D-Glucono-1,5-lactone <=> beta-D-Glucose. beta-D-Glucose + NADP+ <=> D-Glucono-1,5-lactone + NADPH + H+ (R01521, EC 1.1.1.47). Catalysed by glucose 1-dehydrogenase: DEO27_010025.
D-Glucono-1,5-lactone <=> D-Glucose. D-Glucose + Ubiquinone <=> D-Glucono-1,5-lactone + Ubiquinol (R06620, EC 1.1.5.2). Catalysed by quinoprotein glucose dehydrogenase: DEO27_006010.
D-Gluconic acid <=> 6-Phospho-D-gluconate. ATP + D-Gluconic acid <=> ADP + 6-Phospho-D-gluconate (R01737, EC 2.7.1.12). Catalysed by gluconokinase: DEO27_016245.
O-Phospho-L-serine <=> L-Cysteine. O-Phospho-L-serine + Hydrogen sulfide <=> L-Cysteine + Orthophosphate (R07274, EC 2.5.1.47). Catalysed by cysteine synthase: DEO27_017270.
Tryptamine <=> Indole-3-acetaldehyde. Tryptamine + H2O + Oxygen <=> Indole-3-acetaldehyde + Ammonia + Hydrogen peroxide (R02173, EC 1.4.3.4). Catalysed by monoamine oxidase: DEO27_006450, DEO27_007225.
Thymine <=> Thymidine. Thymidine + Orthophosphate <=> Thymine + 2-Deoxy-D-ribose 1-phosphate (R01570, EC 2.4.2.2). Catalysed by purine/pyrimidine-nucleoside phosphorylase: DEO27_013800.
Thymidine <=> dTMP. ATP + Thymidine <=> ADP + dTMP (R01567, EC 2.7.1.21). Catalysed by thymidine kinase: DEO27_030340.
dTTP <=> dTMP. dTTP + H2O <=> dTMP + Diphosphate (R11323, EC 3.6.1.-). Catalysed by nucleoside triphosphate pyrophosphatase: maf.
Thymidine <=> dTMP. dTMP + H2O <=> Thymidine + Orthophosphate (R01569, EC 3.1.3.5). Catalysed by 5'-nucleotidase: DEO27_001405; 5'-nucleotidase: DEO27_010090; 5'/3'-nucleotidase: surE.
7,8-Diaminononanoate <=> 8-Amino-7-(carboxyamino)nonanoate. 7,8-Diaminononanoate + CO2 <=> 8-Amino-7-(carboxyamino)nonanoate (R12933, EC 6.3.3.3). Catalysed by dethiobiotin synthetase: bioD.
3-Hydroxypimeloyl-CoA <=> 3-Oxopimeloyl-CoA. 3-Hydroxypimeloyl-CoA + NAD+ <=> 3-Oxopimeloyl-CoA + NADH + H+ (R05305, EC 1.1.1.35). Catalysed by 3-hydroxyacyl-CoA dehydrogenase: DEO27_003210.
3-Oxopimeloyl-CoA <=> Glutaryl-CoA. 3-Oxopimeloyl-CoA + CoA <=> Glutaryl-CoA + Acetyl-CoA (R05586, EC 2.3.1.16). Catalysed by acetyl-CoA acyltransferase: DEO27_003215.
Biotin <=> Biotinyl-5'-AMP. ATP + Biotin <=> Diphosphate + Biotinyl-5'-AMP (R01074, EC 6.3.4.15). Catalysed by BirA family transcriptional regulator, biotin operon repressor / biotin---[acetyl-CoA-carboxylase] ligase: DEO27_027305.
Biotinyl-5'-AMP <=> Holo-[carboxylase]. Biotinyl-5'-AMP + Apo-[carboxylase] <=> AMP + Holo-[carboxylase] (R05145, EC 6.3.4.15). Catalysed by BirA family transcriptional regulator, biotin operon repressor / biotin---[acetyl-CoA-carboxylase] ligase: DEO27_027305.
HCO3- <=> CO2. HCO3- + H+ <=> CO2 + H2O (R10092, EC 4.2.1.1). Catalysed by carbonic anhydrase: DEO27_030045, DEO27_030055.
Starch <=> Dextrin. Starch <=> Dextrin + Maltose (R02112, EC 3.2.1.1). Catalysed by alpha-amylase: DEO27_019930, DEO27_025770.
Maltodextrin <=> Maltose. Maltodextrin + H2O <=> Maltose (R11262, EC 3.2.1.1). Catalysed by alpha-amylase: DEO27_019930, DEO27_025770.
Maltose <=> D-Glucose. Maltose + H2O <=> 2 D-Glucose (R00028, EC 3.2.1.20). Catalysed by alpha-glucosidase: DEO27_000630, DEO27_009775, DEO27_011270, DEO27_017680, DEO27_025390, DEO27_030000.
Maltose <=> D-Glucose. Maltose + Orthophosphate <=> D-Glucose + beta-D-Glucose 1-phosphate (R01555, EC 2.4.1.8). Catalysed by maltose phosphorylase: DEO27_017695.
Tetrahydrobiopterin <=> 4a-Hydroxytetrahydrobiopterin. L-Phenylalanine + Tetrahydrobiopterin + Oxygen <=> L-Tyrosine + 4a-Hydroxytetrahydrobiopterin (R07211, EC 1.14.16.1). Catalysed by phenylalanine-4-hydroxylase: DEO27_001925.
Tetrahydrobiopterin <=> 7,8-Dihydrobiopterin. Tetrahydrobiopterin + NADP+ <=> 7,8-Dihydrobiopterin + NADPH + H+ (R11765, EC 1.5.1.3). Catalysed by dihydrofolate reductase: DEO27_005230.
O-Acetyl-L-serine <=> S-Sulfo-L-cysteine. O-Acetyl-L-serine + Thiosulfate <=> S-Sulfo-L-cysteine + Acetate (R03132, EC 2.5.1.144). Catalysed by S-sulfo-L-cysteine synthase (O-acetyl-L-serine-dependent): cysM (DEO27_025140).
Naringenin 7-O-beta-D-glucoside <=> Naringin. Naringin + H2O <=> Naringenin 7-O-beta-D-glucoside + beta-L-Rhamnose (R13064, EC 3.2.1.40). Catalysed by alpha-L-rhamnosidase: DEO27_000800, DEO27_002145, DEO27_002225, DEO27_002270, DEO27_008435, DEO27_011020, DEO27_015215, DEO27_015950, DEO27_016160, DEO27_027105.
Naringenin <=> Naringenin 7-O-beta-D-glucoside. Naringenin 7-O-beta-D-glucoside + H2O <=> Naringenin + beta-D-Glucose (R13081, EC 3.2.1.21). Catalysed by beta-glucosidase: DEO27_005170, DEO27_007165, DEO27_007400, DEO27_015990, DEO27_016145, bglX, DEO27_028825, DEO27_028830; beta-glucosidase: DEO27_009605.
N-Acetylneuraminate <=> N-Acetyl-D-mannosamine. N-Acetylneuraminate <=> N-Acetyl-D-mannosamine + Pyruvate (R01811, EC 4.1.3.3). Catalysed by N-acetylneuraminate lyase: DEO27_011535.
Tyramine <=> 4-Hydroxyphenylacetaldehyde. Tyramine + H2O + Oxygen <=> 4-Hydroxyphenylacetaldehyde + Ammonia + Hydrogen peroxide (R02382, EC 1.4.3.4). Catalysed by monoamine oxidase: DEO27_006450, DEO27_007225.
(S)-4-Hydroxymandelonitrile <=> Dhurrin. Dhurrin + H2O <=> (S)-4-Hydroxymandelonitrile + beta-D-Glucose (R10035, EC 3.2.1.21). Catalysed by beta-glucosidase: DEO27_005170, DEO27_007165, DEO27_007400, DEO27_015990, DEO27_016145, bglX, DEO27_028825, DEO27_028830; beta-glucosidase: DEO27_009605.
N-Acylsphingosine <=> Glucosylceramide. Glucosylceramide + H2O <=> D-Glucose + N-Acylsphingosine (R01498, EC 3.2.1.45). Catalysed by glucosylceramidase: DEO27_001250, DEO27_002455, DEO27_014925, DEO27_025360, DEO27_025370, DEO27_025555.
Galactosylceramide <=> GM4. Galactosylceramide + N-Acetylneuraminate <=> GM4 + H2O (R04018, EC 3.2.1.18). Catalysed by sialidase-1: DEO27_011510, DEO27_014765.
Galactosylceramide <=> Sulfatide. Sulfatide + H2O <=> Galactosylceramide + Sulfate (R04856, EC 3.1.6.8). Catalysed by arylsulfatase A: DEO27_017930.
Reduced FMN <=> Prenylated FMNH2. Dimethylallyl phosphate + Reduced FMN <=> Prenylated FMNH2 + Orthophosphate (R11225, EC 2.5.1.129). Catalysed by flavin prenyltransferase: DEO27_010290.
L-Ribulose 5-phosphate <=> L-Ribulose. ATP + L-Ribulose <=> ADP + L-Ribulose 5-phosphate (R02439, EC 2.7.1.16). Catalysed by L-ribulokinase: DEO27_030475.
S-(Hydroxymethyl)glutathione <=> S-Formylglutathione. S-(Hydroxymethyl)glutathione + NAD+ <=> S-Formylglutathione + NADH + H+ (R06983, EC 1.1.1.284). Catalysed by S-(hydroxymethyl)glutathione dehydrogenase / alcohol dehydrogenase: DEO27_021405.
(GalNAc)2 (GlcA)1 (S)2 <=> DWA-2. G12336 + H2O <=> DWA-2 + N-Acetylgalactosamine 4-sulfate (R07825, EC 3.2.1.35). Catalysed by hyaluronoglucosaminidase: DEO27_011605.
Molybdoenzyme molybdenum cofactor <=> Guanylyl molybdenum cofactor. Molybdoenzyme molybdenum cofactor + GTP <=> Guanylyl molybdenum cofactor + Diphosphate (R11581, EC 2.7.7.77). Catalysed by molybdenum cofactor guanylyltransferase: DEO27_005085.
Molybdoenzyme molybdenum cofactor <=> Cytidylyl molybdenum cofactor. Molybdoenzyme molybdenum cofactor + CTP <=> Cytidylyl molybdenum cofactor + Diphosphate (R11582, EC 2.7.7.76). Catalysed by molybdenum cofactor cytidylyltransferase: DEO27_005065.
Dopamine <=> 3,4-Dihydroxyphenylacetaldehyde. Dopamine + H2O + Oxygen <=> 3,4-Dihydroxyphenylacetaldehyde + Ammonia + Hydrogen peroxide (R04300, EC 1.4.3.4). Catalysed by monoamine oxidase: DEO27_006450, DEO27_007225.
3-Methoxytyramine <=> 3-Methoxy-4-hydroxyphenylacetaldehyde. 3-Methoxytyramine + H2O + Oxygen <=> 3-Methoxy-4-hydroxyphenylacetaldehyde + Hydrogen peroxide + Ammonia (R04890, EC 1.4.3.4). Catalysed by monoamine oxidase: DEO27_006450, DEO27_007225.
Propanoate <=> Propanoyl-CoA. ATP + Propanoate + CoA <=> AMP + Diphosphate + Propanoyl-CoA (R00925, EC 6.2.1.1). Catalysed by acetyl-CoA synthetase: acs.
D-Tagatose 6-phosphate <=> D-Tagatose 1,6-bisphosphate. D-Tagatose 6-phosphate + ATP <=> D-Tagatose 1,6-bisphosphate + ADP (R03236, EC 2.7.1.11). Catalysed by 6-phosphofructokinase 1: pfkA.
D-Tagatose 6-phosphate <=> D-Tagatose 1,6-bisphosphate. CTP + D-Tagatose 6-phosphate <=> CDP + D-Tagatose 1,6-bisphosphate (R03237, EC 2.7.1.11). Catalysed by 6-phosphofructokinase 1: pfkA.
D-Tagatose 6-phosphate <=> D-Tagatose 1,6-bisphosphate. UTP + D-Tagatose 6-phosphate <=> UDP + D-Tagatose 1,6-bisphosphate (R03238, EC 2.7.1.11). Catalysed by 6-phosphofructokinase 1: pfkA.
D-Tagatose 6-phosphate <=> D-Tagatose 1,6-bisphosphate. ITP + D-Tagatose 6-phosphate <=> IDP + D-Tagatose 1,6-bisphosphate (R03239, EC 2.7.1.11). Catalysed by 6-phosphofructokinase 1: pfkA.
myo-Inositol 4-phosphate <=> myo-Inositol. myo-Inositol 4-phosphate + H2O <=> myo-Inositol + Orthophosphate (R01186, EC 3.1.3.25). Catalysed by myo-inositol-1(or 4)-monophosphatase: DEO27_008615.
Agmatine <=> N-Carbamoylputrescine. Agmatine + H2O <=> N-Carbamoylputrescine + Ammonia (R01416, EC 3.5.3.12). Catalysed by agmatine deiminase: DEO27_001910.
N-Carbamoylputrescine <=> Putrescine. N-Carbamoylputrescine + H2O <=> Putrescine + CO2 + Ammonia (R01152, EC 3.5.1.53). Catalysed by N-carbamoylputrescine amidase: DEO27_001915.
4-Aminobutyraldehyde <=> 4-Aminobutanoate. 4-Aminobutyraldehyde + NADP+ + H2O <=> 4-Aminobutanoate + NADPH + H+ (R01986, EC 1.2.1.3). Catalysed by aldehyde dehydrogenase (NAD+): DEO27_017195.
4-Aminobutyraldehyde <=> 4-Aminobutanoate. 4-Aminobutyraldehyde + NAD+ + H2O <=> 4-Aminobutanoate + NADH + H+ (R02549, EC 1.2.1.3). Catalysed by aldehyde dehydrogenase (NAD+): DEO27_017195.
L-Noradrenaline <=> 3,4-Dihydroxymandelaldehyde. L-Noradrenaline + H2O + Oxygen <=> 3,4-Dihydroxymandelaldehyde + Ammonia + Hydrogen peroxide (R02532, EC 1.4.3.4). Catalysed by monoamine oxidase: DEO27_006450, DEO27_007225.
3,4-Dihydroxymandelaldehyde <=> L-Adrenaline. L-Adrenaline + H2O + Oxygen <=> 3,4-Dihydroxymandelaldehyde + Methylamine + Hydrogen peroxide (R02919, EC 1.4.3.4). Catalysed by monoamine oxidase: DEO27_006450, DEO27_007225.
L-Metanephrine <=> 3-Methoxy-4-hydroxyphenylglycolaldehyde. L-Metanephrine + H2O + Oxygen <=> 3-Methoxy-4-hydroxyphenylglycolaldehyde + Hydrogen peroxide + Methylamine (R04894, EC 1.4.3.4). Catalysed by monoamine oxidase: DEO27_006450, DEO27_007225.
3,4-Dihydroxymandelaldehyde <=> 3,4-Dihydroxyphenylethyleneglycol. 3,4-Dihydroxyphenylethyleneglycol + NAD+ <=> 3,4-Dihydroxymandelaldehyde + NADH + H+ (R04880, EC 1.1.1.1). Catalysed by S-(hydroxymethyl)glutathione dehydrogenase / alcohol dehydrogenase: DEO27_021405; alcohol dehydrogenase, propanol-preferring: adhP.
L-Normetanephrine <=> 3-Methoxy-4-hydroxyphenylglycolaldehyde. L-Normetanephrine + H2O + Oxygen <=> 3-Methoxy-4-hydroxyphenylglycolaldehyde + Ammonia + Hydrogen peroxide (R04893, EC 1.4.3.4). Catalysed by monoamine oxidase: DEO27_006450, DEO27_007225.
Creatinine <=> Creatine. Creatinine + H2O <=> Creatine (R01884, EC 3.5.2.10). Catalysed by creatinine amidohydrolase: DEO27_016995.
L-Glutamate 5-semialdehyde <=> L-Glutamate. L-Glutamate 5-semialdehyde + NAD+ + H2O <=> L-Glutamate + NADH + H+ (R00245, EC 1.2.1.88). Catalysed by 1-pyrroline-5-carboxylate dehydrogenase: pruA.
3'-Phosphoadenylyl sulfate <=> Adenylyl sulfate. 3'-Phosphoadenylyl sulfate + H2O <=> Adenylyl sulfate + Orthophosphate (R00508, EC 3.1.3.7). Catalysed by bifunctional oligoribonuclease and PAP phosphatase NrnA: DEO27_022620.
D-Galactose <=> D-Tagatose (R13545, EC 5.3.1.4). Catalysed by L-arabinose isomerase: DEO27_030470, araA.
Arabinan <=> L-Arabinose. Arabinan + H2O <=> Arabinan + L-Arabinose (R01762, EC 3.2.1.55). Catalysed by alpha-L-arabinofuranosidase: DEO27_007020, DEO27_011255, DEO27_030505.
Lactose <=> alpha-D-Glucose + D-Galactose. Lactose + H2O <=> alpha-D-Glucose + D-Galactose (R01678, EC 3.2.1.23). Catalysed by beta-galactosidase: DEO27_002140, DEO27_002155, DEO27_002275, DEO27_002445, DEO27_004735, DEO27_010390, DEO27_012345, DEO27_029660, DEO27_030840.
Raffinose <=> Sucrose. Raffinose + H2O <=> D-Galactose + Sucrose (R01103, EC 3.2.1.22). Catalysed by alpha-galactosidase: DEO27_000645, DEO27_002540, DEO27_008135, DEO27_014800, DEO27_016500, DEO27_017290, DEO27_027575, DEO27_030485.
Melibiose <=> D-Glucose. Melibiose + H2O <=> D-Galactose + D-Glucose (R01101, EC 3.2.1.22). Catalysed by alpha-galactosidase: DEO27_000645, DEO27_002540, DEO27_008135, DEO27_014800, DEO27_016500, DEO27_017290, DEO27_027575, DEO27_030485.
D-Gal alpha 1->6D-Gal alpha 1->6D-Glucose <=> D-Galactose. D-Gal alpha 1->6D-Gal alpha 1->6D-Glucose + H2O <=> D-Galactose + Melibiose (R05549, EC 3.2.1.22). Catalysed by alpha-galactosidase: DEO27_000645, DEO27_002540, DEO27_008135, DEO27_014800, DEO27_016500, DEO27_017290, DEO27_027575, DEO27_030485.
Raffinose <=> Stachyose. Stachyose + H2O <=> Raffinose + D-Galactose (R03634, EC 3.2.1.22). Catalysed by alpha-galactosidase: DEO27_000645, DEO27_002540, DEO27_008135, DEO27_014800, DEO27_016500, DEO27_017290, DEO27_027575, DEO27_030485.
sn-Glycerol 3-phosphate <=> Glycerone phosphate. sn-Glycerol 3-phosphate + NAD+ <=> Glycerone phosphate + NADH + H+ (R00842, EC 1.1.1.94). Catalysed by glycerol-3-phosphate dehydrogenase (NAD(P)+): DEO27_029200.
sn-Glycerol 3-phosphate <=> Glycerone phosphate. sn-Glycerol 3-phosphate + NADP+ <=> Glycerone phosphate + NADPH + H+ (R00844, EC 1.1.1.94). Catalysed by glycerol-3-phosphate dehydrogenase (NAD(P)+): DEO27_029200.
sn-Glycerol 3-phosphate <=> Glycerol. ATP + Glycerol <=> ADP + sn-Glycerol 3-phosphate (R00847, EC 2.7.1.30). Catalysed by glycerol kinase: glpK (DEO27_013175).
sn-Glycerol 3-phosphate <=> Glycerone phosphate. sn-Glycerol 3-phosphate + FAD <=> Glycerone phosphate + FADH2 (R00848, EC 1.1.5.3). Catalysed by glycerol-3-phosphate dehydrogenase: DEO27_013170.
sn-Glycerol 3-phosphate <=> 1-Acyl-sn-glycerol 3-phosphate. Acyl phosphate + sn-Glycerol 3-phosphate <=> 1-Acyl-sn-glycerol 3-phosphate + Orthophosphate (R12241, EC 2.3.1.275). Catalysed by acyl phosphate:glycerol-3-phosphate acyltransferase: plsY (DEO27_018255).
1,2-Diacyl-sn-glycerol <=> 1,2-Diacyl-3-alpha-D-glucosyl-sn-glycerol. UDP-glucose + 1,2-Diacyl-sn-glycerol <=> UDP + 1,2-Diacyl-3-alpha-D-glucosyl-sn-glycerol (R10850, EC 2.4.1.337). Catalysed by 1,2-diacylglycerol 3-alpha-glucosyltransferase: DEO27_015915.
N-Acetyl-D-glucosamine 6-phosphate <=> D-Glucosamine 6-phosphate. N-Acetyl-D-glucosamine 6-phosphate + H2O <=> D-Glucosamine 6-phosphate + Acetate (R02059, EC 3.5.1.25). Catalysed by N-acetylglucosamine-6-phosphate deacetylase: nagA (DEO27_009135), nagA (DEO27_031145).
N-Acetyl-D-glucosamine 6-phosphate <=> N-Acetylmuramic acid 6-phosphate. (R)-Lactate + N-Acetyl-D-glucosamine 6-phosphate <=> N-Acetylmuramic acid 6-phosphate + H2O (R08555, EC 4.2.1.126). Catalysed by N-acetylmuramic acid 6-phosphate etherase: murQ (DEO27_024325).
1-Aminocyclopropane-1-carboxylate <=> 2-Oxobutanoate. 1-Aminocyclopropane-1-carboxylate + H2O <=> 2-Oxobutanoate + Ammonia (R00997, EC 3.5.99.7). Catalysed by 1-aminocyclopropane-1-carboxylate deaminase: DEO27_018225.
Phytic acid <=> D-myo-Inositol 1,2,4,5,6-pentakisphosphate. Phytic acid + H2O <=> D-myo-Inositol 1,2,4,5,6-pentakisphosphate + Orthophosphate (R03371, EC 3.1.3.8). Catalysed by 3-phytase: DEO27_022500.
Lactosylceramide <=> Globotriaosylceramide. H2O + Globotriaosylceramide <=> D-Galactose + Lactosylceramide (R05961, EC 3.2.1.22). Catalysed by alpha-galactosidase: DEO27_000645, DEO27_002540, DEO27_008135, DEO27_014800, DEO27_016500, DEO27_017290, DEO27_027575, DEO27_030485.
Globotriaosylceramide <=> Globoside. H2O + Globoside <=> N-Acetyl-D-galactosamine + Globotriaosylceramide (R05963, EC 3.2.1.52). Catalysed by hexosaminidase: DEO27_006710, DEO27_007195, DEO27_009360, DEO27_011300, DEO27_011350, DEO27_011505, DEO27_016150, DEO27_016220, DEO27_026090, DEO27_029275.
GM3 <=> GM2. GM2 + H2O <=> GM3 + N-Acetyl-D-galactosamine (R06004, EC 3.2.1.52). Catalysed by hexosaminidase: DEO27_006710, DEO27_007195, DEO27_009360, DEO27_011300, DEO27_011350, DEO27_011505, DEO27_016150, DEO27_016220, DEO27_026090, DEO27_029275.
Pectate <=> 4-(4-Deoxy-alpha-D-gluc-4-enuronosyl)-D-galacturonate. Pectate <=> 4-(4-Deoxy-alpha-D-gluc-4-enuronosyl)-D-galacturonate + Pectate (R02361, EC 4.2.2.2). Catalysed by pectate lyase: DEO27_006280.
5-Dehydro-4-deoxy-D-glucuronate <=> (4S)-4,6-Dihydroxy-2,5-dioxohexanoate (R04383, EC 5.3.1.17). Catalysed by 4-deoxy-L-threo-5-hexosulose-uronate ketol-isomerase: kduI (DEO27_002000).
Ethanolamine <=> Acetaldehyde. Ethanolamine <=> Acetaldehyde + Ammonia (R00749, EC 4.3.1.7). Catalysed by ethanolamine ammonia-lyase large subunit: DEO27_007105; ethanolamine ammonia-lyase small subunit: DEO27_007110.
CDP-diacylglycerol <=> Phosphatidylglycerophosphate. CDP-diacylglycerol + sn-Glycerol 3-phosphate <=> CMP + Phosphatidylglycerophosphate (R01801, EC 2.7.8.5). Catalysed by CDP-diacylglycerol---glycerol-3-phosphate 3-phosphatidyltransferase: DEO27_004840.
Phosphatidylglycerophosphate <=> Phosphatidylglycerol. Phosphatidylglycerophosphate + H2O <=> Phosphatidylglycerol + Orthophosphate (R02029, EC 3.1.3.27). Catalysed by phosphatidylglycerophosphatase A: DEO27_023695.
D-Glucose 6-phosphate <=> D-Glucose. ATP + D-Glucose <=> ADP + D-Glucose 6-phosphate (R00299, EC 2.7.1.2). Catalysed by glucokinase: DEO27_012265, DEO27_012775.
D-Glucose 6-phosphate <=> D-Fructose 6-phosphate (R00771, EC 5.3.1.9). Catalysed by glucose-6-phosphate isomerase: DEO27_029450.
D-Glucose 6-phosphate <=> 1D-myo-Inositol 3-phosphate (R07324, EC 5.5.1.4). Catalysed by myo-inositol-1-phosphate synthase: DEO27_004850.
Lactosylceramide <=> Glucosylceramide. Lactosylceramide + H2O <=> Glucosylceramide + D-Galactose (R03355, EC 3.2.1.23). Catalysed by beta-galactosidase: DEO27_002140, DEO27_002155, DEO27_002275, DEO27_002445, DEO27_004735, DEO27_010390, DEO27_012345, DEO27_029660, DEO27_030840.
Lactosylceramide sulfate <=> Gangliotriaosylceramide-II3 sulfate. Gangliotriaosylceramide-II3 sulfate + H2O <=> Lactosylceramide sulfate + N-Acetyl-D-galactosamine (R12963, EC 3.2.1.52). Catalysed by hexosaminidase: DEO27_006710, DEO27_007195, DEO27_009360, DEO27_011300, DEO27_011350, DEO27_011505, DEO27_016150, DEO27_016220, DEO27_026090, DEO27_029275.
Lactosylceramide <=> Lactosylceramide sulfate. Lactosylceramide sulfate + H2O <=> Lactosylceramide + Sulfate (R12961, EC 3.1.6.8). Catalysed by arylsulfatase A: DEO27_017930.
Glutathione <=> Cys-Gly. Glutathione + H2O <=> Cys-Gly + L-Glutamate (R00494, EC 3.4.19.13). Catalysed by gamma-glutamyltranspeptidase / glutathione hydrolase: ggt (DEO27_021950).
Cys-Gly <=> Glycine + L-Cysteine. Cys-Gly + H2O <=> L-Cysteine + Glycine (R00899, EC 3.4.11.2). Catalysed by aminopeptidase N: DEO27_012190, DEO27_025545, DEO27_031160.
Glutathione <=> (5-L-Glutamyl)-L-amino acid. Glutathione + L-Amino acid <=> Cys-Gly + (5-L-Glutamyl)-L-amino acid (R01262, EC 2.3.2.2). Catalysed by gamma-glutamyltranspeptidase / glutathione hydrolase: ggt.
R-S-Glutathione <=> R-S-Cysteinylglycine. R-S-Glutathione + H2O <=> R-S-Cysteinylglycine + L-Glutamate (R03916, EC 2.3.2.2). Catalysed by gamma-glutamyltranspeptidase / glutathione hydrolase: ggt.
R-S-Cysteinylglycine <=> S-Substituted L-cysteine. R-S-Cysteinylglycine + H2O <=> S-Substituted L-cysteine + Glycine (R04951, EC 3.4.11.2). Catalysed by aminopeptidase N: DEO27_012190, DEO27_025545, DEO27_031160.
Glutathione disulfide <=> Glutathione. Hydrogen peroxide + 2 Glutathione <=> Glutathione disulfide + 2 H2O (R00274, EC 1.11.1.9). Catalysed by glutathione peroxidase: DEO27_018200, DEO27_025160.
L-Fucose <=> L-Fucono-1,5-lactone. L-Fucose + NAD+ <=> L-Fucono-1,5-lactone + NADH + H+ (R08926, EC 1.1.1.122). Catalysed by D-threo-aldose 1-dehydrogenase: DEO27_011280.
L-Fucono-1,5-lactone <=> L-Fuconate. L-Fucono-1,5-lactone + H2O <=> L-Fuconate (R10689, EC 3.1.1.120). Catalysed by L-fucono-1,5-lactonase: DEO27_016310.
Nitroalkane <=> Nitrite. Ethylnitronate + Oxygen + Reduced FMN <=> Acetaldehyde + Nitrite + FMN + H2O (R00025, EC 1.13.12.16). Catalysed by nitronate monooxygenase: DEO27_024550.
Peptide <=> L-Proline. Peptide + H2O <=> L-Proline + Peptide (R00135, EC 3.4.11.5). Catalysed by proline iminopeptidase: DEO27_016865, DEO27_017200, DEO27_023155.
4-Hydroxy-2-oxoglutarate <=> Glyoxylate. 4-Hydroxy-2-oxoglutarate <=> Pyruvate + Glyoxylate (R00470, EC 4.1.3.42). Catalysed by 2-dehydro-3-deoxyphosphogluconate aldolase / (4S)-4-hydroxy-2-oxoglutarate aldolase: DEO27_010175.
L-Asparagine <=> L-Aspartate. L-Asparagine + H2O <=> L-Aspartate + Ammonia (R00485, EC 3.5.1.1). Catalysed by L-asparaginase: DEO27_022600; L-asparaginase / beta-aspartyl-peptidase: DEO27_028605.
